Phenylalanine metabolism in Escherichia coli KTE27
Subsystem of AGORA2 Escherichia coli KTE27, a genome-scale metabolic model of Escherichia coli KTE27, version 2.01. It holds 19 reactions and 27 genes.

- D-Erythrose 4-phosphate + H2O + Phosphoenolpyruvate → 2-Dehydro-3-deoxy-D-arabino-heptonate 7-phosphate + phosphate in the cytosol. 3-deoxy-D-arabino-heptulosonate 7-phosphate synthetase (EC 4.1.2.15), encoded by unknown gene and (WEM_RS12125 or WEM_RS17930 or WEM_RS20005 or WEM_RS07570) and unknown gene. MetaNetX MNXR1486.
- 2-Dehydro-3-deoxy-D-arabino-heptonate 7-phosphate → 3-Dehydroquinate + phosphate in the cytosol. 3-dehydroquinate synthase (EC 4.2.3.4), encoded by WP_000439850.1 or WEM_RS03080. MetaNetX MNXR1594.
- 3-Dehydroquinate → 3-Dehydroshikimate + H2O in the cytosol. 3-dehydroquinate dehydratase, irreversible (EC 4.2.1.10), encoded by WEM_RS12180. MetaNetX MNXR55233.
- 3-Dehydroshikimate + H+ + NADPH ⇌ NADP+ + Shikimate in the cytosol. shikimate dehydrogenase (EC 1.1.1.25), encoded by WEM_RS03595 or WEM_RS12185 or WP_000038461.1 or WP_000451230.1 or WP_000383457.1. MetaNetX MNXR55917.
- NAD+ + Shikimate ⇌ 3-Dehydroshikimate + H+ + NADH in the cytosol. shikimate:NAD+ 3-oxidoreductase, encoded by WP_000383457.1.
- ATP + Shikimate → ADP + H+ + Shikimate 5-phosphate in the cytosol. shikimate kinase (EC 2.7.1.71), encoded by 1169346.3.427_3.peg or 1169346.3.4457_1.peg. MetaNetX MNXR4842.
- Phosphoenolpyruvate + Shikimate 5-phosphate ⇌ 5-O-(1-Carboxyvinyl)-3-phosphoshikimate + phosphate in the cytosol. 3-phosphoshikimate 1-carboxyvinyltransferase (EC 2.5.1.19), encoded by 1169346.3.976_6.peg. MetaNetX MNXR4464.
- 5-O-(1-Carboxyvinyl)-3-phosphoshikimate → chorismate + phosphate in the cytosol. chorismate synthase (EC 4.2.3.5), encoded by 1169346.3.3259_9.peg. MetaNetX MNXR1160.
- chorismate → Prephenate in the cytosol. chorismate mutase (EC 5.4.99.5), encoded by 1169346.3.3509_10_13.peg or 1169346.3.3510_10_23.peg or 1169346.3.503_10.peg. MetaNetX MNXR1159.
- L-Arogenate + 2-Oxoglutarate ⇌ L-glutamate + Prephenate in the cytosol. L-arogenate aminotransferase, encoded by WP_001297164.1 or WEM_RS04520.
- 2-Oxoglutarate + L-phenylalanine ⇌ L-glutamate + keto-phenylpyruvate in the cytosol. Phenylalanine Transaminase (EC 2.6.1.1, 2.6.1.42, 2.6.1.5, 2.6.1.57, 2.6.1.58, 2.6.1.9), encoded by 1169346.3.1478_16.peg or 1169346.3.1915_21.peg or 1169346.3.2903_20.peg or 1169346.3.996_21.peg. Rhea 25155; KEGG R00694; MetaNetX MNXR102631.
- L-Arogenate + Oxaloacetate ⇌ L-aspartate + Prephenate in the cytosol. L-arogenate:2-oxoglutarate aminotransferase (EC 2.6.1.57), encoded by 1169346.3.1478_16.peg or 1169346.3.1915_21.peg or 1169346.3.2903_20.peg or 1169346.3.996_21.peg. MetaNetX MNXR8691.
- H+ + Prephenate → CO2 + H2O + keto-phenylpyruvate in the cytosol. prephenate dehydratase (EC 4.2.1.51), encoded by 1169346.3.3509_10_13.peg. MetaNetX MNXR4404.
- NADP+ + Quinate ⇌ 3-Dehydroquinate + H+ + NADPH in the cytosol. L-quinate:NADP+ 3-oxidoreductase, encoded by WP_000383457.1.
- NAD+ + Quinate ⇌ 3-Dehydroquinate + H+ + NADH in the cytosol. Quinate:NAD+ 5-oxidoreductase, encoded by WP_000383457.1.
- ATP + CoA + phenylacetate → AMP + phenylacetyl-CoA(4-) + Diphosphate in the cytosol. Phenylacetate Coenzyme A Ligase (EC 6.2.1.30), no gene assigned. Rhea 20959; KEGG R02539; MetaNetX MNXR102315.
- H2O + O2 + phenylacetyl-CoA(4-) → cis-dihydrodiol derivative of phenylacetyl-CoA in the cytosol. predicted multicomponent oxygenase/reductase subunit for phenylacetic acid degradation (EC 1.14.13.149), no gene assigned.
- CoA + cis-dihydrodiol derivative of phenylacetyl-CoA + H2O → Acetyl-CoA + 3-hydroxyadipyl-CoA in the cytosol. Beta-ketoadipyl-CoA thiolase (EC 2.3.1.16), no gene assigned.
- H+ + L-phenylalanine → CO2 + 2-phenylethanamine in the cytosol. L-Phenylalanine Carboxy-Lyase (EC 4.1.1.28, 4.1.1.53), encoded by WEM_RS00125 or WP_001005584.1. Rhea 19720; KEGG R00699; MetaNetX MNXR102650.

Genes: 1169346.3.3509_10_13.peg, 1169346.3.3510_10_23.peg, 1169346.3.503_10.peg, 1169346.3.3259_9.peg, WEM_RS12125, WEM_RS17930, WEM_RS20005, WEM_RS07570, WP_000439850.1, WEM_RS03080, WEM_RS12180, WP_001297164.1, WEM_RS04520, 1169346.3.1478_16.peg, 1169346.3.1915_21.peg, 1169346.3.2903_20.peg, 1169346.3.996_21.peg, WEM_RS00125, WP_001005584.1, 1169346.3.976_6.peg, WP_000383457.1, WEM_RS03595, WEM_RS12185, WP_000038461.1, WP_000451230.1, 1169346.3.427_3.peg, 1169346.3.4457_1.peg